One subsystem of AGORA2 Staphylococcus aureus subsp aureus CIG1096, a genome-scale metabolic model of Staphylococcus aureus subsp aureus CIG1096, version 2.01: 9 reactions and 6 genes.

1. 6-phospho-beta-galactosidase, EC 3.2.1.85
   H2O + Lactose 6-phosphate <=> 6-Phospho-D-galactose + D-glucose  (cytosol)

2. 6-phospho-beta-galactosidase, EC 3.2.1.85
   H2O + Lactose 6-phosphate <=> 6-Phospho-D-galactose + beta D-glucose  (cytosol)
   Genes: SACIG1096_RS04530

3. galactose-6-phosphate isomerase, EC 5.3.1.26
   6-Phospho-D-galactose <=> D-Tagatose 6-phosphate  (cytosol)

4. Galactitol-1-phosphate dehydrogenase, EC 1.1.1.251
   Galactitol 1-phosphate + NAD+ <=> H+ + NADH + D-Tagatose 6-phosphate  (cytosol)
   Genes: SACIG1096_RS08200

5. Galactokinase, EC 2.7.1.6
   ATP + D-Galactose => ADP + D-galactopyranose 1-phosphate + H+  (cytosol)

6. UDPglucose-Hexose-1-Phosphate Uridylyltransferase, EC 2.7.7.12
   D-galactopyranose 1-phosphate + UDPglucose <=> D-Glucose 1-phosphate + UDP-D-galactose(2-)  (cytosol)

7. UTP-Glucose-1-Phosphate Uridylyltransferase, EC 2.7.7.9
   D-Glucose 1-phosphate + H+ + UTP <=> Diphosphate + UDPglucose  (cytosol)
   Genes: SACIG1096_RS06010

8. UDPglucose 4-Epimerase, EC 5.1.3.2
   UDPglucose <=> UDP-D-galactose(2-)  (cytosol)
   Genes: SACIG1096_RS07645 or SACIG1096_RS07805

9. Tagatose-bisphosphate aldolase, EC 4.1.2.40
   D-Tagatose 1,6-biphosphate <=> Dihydroxyacetone phosphate + Glyceraldehyde 3-phosphate  (cytosol)
   Genes: SACIG1096_RS04545

Genes: SACIG1096_RS04530, SACIG1096_RS06010, SACIG1096_RS08200, SACIG1096_RS04545, SACIG1096_RS07645, SACIG1096_RS07805

Subsystem: Galactose metabolism